Cardiolipin Biosynthesis CL(i-13:0/a-17:0/i-16:0/i-19:0) (SMP0056103, PW057021)

Organism: Homo sapiens
Category: Disease

Summary
Cardiolipin (CL) is an important component of the inner mitochondrial membrane where it constitutes about 20% of the total lipid composition. It is essential for the optimal function of numerous enzymes that are involved in mitochondrial energy metabolism. (Wikipedia) Cardiolipin biosynthesis occurs mainly in the mitochondria, but there also exists an alternative synthesis route for CDP-diacylglycerol that takes place in the endoplasmic reticulum. This second route may supplement this pathway. All membrane-localized enzymes are coloured dark green in the image. First, dihydroxyacetone phosphate (or glycerone phosphate) from glycolysis is used by the cytosolic enzyme glycerol-3-phosphate dehydrogenase [NAD(+)] to synthesize sn-glycerol 3-phosphate. Second, the mitochondrial outer membrane enzyme glycerol-3-phosphate acyltransferase esterifies an acyl-group to the sn-1 position of sn-glycerol 3-phosphate to form 1-acyl-sn-glycerol 3-phosphate (lysophosphatidic acid or LPA). Third, the enzyme 1-acyl-sn-glycerol-3-phosphate acyltransferase converts LPA into phosphatidic acid (PA or 1,2-diacyl-sn-glycerol 3-phosphate) by esterifying an acyl-group to the sn-2 position of the glycerol backbone. PA is then transferred to the inner mitochondrial membrane to continue cardiolipin synthesis. Fourth, magnesium-dependent phosphatidate cytidylyltransferase catalyzes the conversion of PA into CDP-diacylglycerol. Fifth, CDP-diacylglycerol--glycerol-3-phosphate 3-phosphatidyltransferase synthesizes phosphatidylglycerophosphate (PGP). Sixth, phosphatidylglycerophosphatase and protein-tyrosine phosphatase dephosphorylates PGP to form phosphatidylglycerol (PG). Last, cardiolipin synthase catalyzes the synthesis of cardiolipin by transferring a phosphatidyl group from a second CDP-diacylglycerol to PG. It requires a divalent metal cation cofactor. Newly synthesized cardiolipins undergo remodeling, a process carried out by the enzyme tafazzin. A mutated tafazzin gene disrupts this post-synthetic remodeling and causes Barth syndrome (BTHS), an X-linked human disease (PMID: 16973164). BTHS patients seem to lack acyl specificity and consequently, many potential cardiolipin species can exist (PMID: 16226238).

Proteins
Phosphatidate cytidylyltransferase 2 (CDS2, O95674); Cardiolipin synthase (CRLS1, Q9UJA2); CDP-diacylglycerol--glycerol-3-phosphate 3-phosphatidyltransferase, mitochondrial (PGS1, Q32NB8); Glycerol-3-phosphate acyltransferase 1, mitochondrial (GPAM, Q9HCL2); Glycerol-3-phosphate dehydrogenase [NAD(+)], cytoplasmic (GPD1, P21695); Phosphatidylglycerophosphatase and protein-tyrosine phosphatase 1 (PTPMT1, Q8WUK0); 1-acyl-sn-glycerol-3-phosphate acyltransferase epsilon (AGPAT5, Q9NUQ2)

Metabolites
Anteisoheptadecanoyl-CoA; CDP-DG(i-13:0/a-17:0); CDP-DG(i-16:0/i-19:0); CL(i-13:0/a-17:0/i-16:0/i-19:0); Coenzyme A; Cytidine monophosphate; Cytidine triphosphate; Dihydroxyacetone phosphate; Glycerol 3-phosphate; Hydrogen Ion; Isotridecanoyl-CoA; LPA(i-13:0/0:0); NAD; NADH; PA(i-13:0/a-17:0); PG(i-13:0/a-17:0); PGP(i-13:0/a-17:0); Phosphate; Pyrophosphate; Water

Steps
1. NADH + Dihydroxyacetone phosphate + Hydrogen Ion => NAD + Glycerol 3-phosphate; catalysed by Glycerol-3-phosphate dehydrogenase [NAD(+)], cytoplasmic (GPD1)
2. Isotridecanoyl-CoA + Glycerol 3-phosphate => Coenzyme A + LPA(i-13:0/0:0); catalysed by Glycerol-3-phosphate acyltransferase 1, mitochondrial (GPAM)
3. Anteisoheptadecanoyl-CoA + LPA(i-13:0/0:0) => Coenzyme A + PA(i-13:0/a-17:0); catalysed by 1-acyl-sn-glycerol-3-phosphate acyltransferase epsilon (AGPAT5)
4. Cytidine triphosphate + PA(i-13:0/a-17:0) => CDP-DG(i-13:0/a-17:0) + Pyrophosphate; catalysed by Phosphatidate cytidylyltransferase 2 (CDS2); EC 2.7.7.41
5. CDP-DG(i-13:0/a-17:0) + Glycerol 3-phosphate => Cytidine monophosphate + PGP(i-13:0/a-17:0); catalysed by CDP-diacylglycerol--glycerol-3-phosphate 3-phosphatidyltransferase, mitochondrial (PGS1); EC 2.7.8.5
6. Water + PGP(i-13:0/a-17:0) => PG(i-13:0/a-17:0) + Phosphate; catalysed by Phosphatidylglycerophosphatase and protein-tyrosine phosphatase 1 (PTPMT1)
7. PG(i-13:0/a-17:0) + CDP-DG(i-16:0/i-19:0) => Cytidine monophosphate + CL(i-13:0/a-17:0/i-16:0/i-19:0); catalysed by Cardiolipin synthase (CRLS1)

Linked pathways
Glycolysis via Dihydroxyacetone phosphate

References
PMID 16678169, PMID 21173190, PMID 22409430, PMID 18238778, PMID 16460752, PMID 24549054, PMID 7772607, PMID 14702039, PMID 17974005